Lysine degradation in Dichelobacter nodosus VCS1703A
Subsystem of KBase model GCF_000015345.1, a genome-scale metabolic model of Dichelobacter nodosus VCS1703A. It holds 3 reactions and 2 genes.
The model file names no subsystems; reactions are grouped by the subsystem or pathway that their identifiers have in BiGG, VMH, KEGG or MetaCyc, so a group may be only a fragment of its pathway.

reaction | equation | compartment | EC | gene rule | PMID
rxn02916_c0: 6-Amino-2-oxohexanoate cyclation | 2-Oxo-6-aminocaproate => H2O + H+ + delta1-Piperideine-2-carboxylate | cytosol | - | - | -
rxn00321_c0: L-Lysine 2,3-aminomutase | L-Lysine <=> L-beta-Lysine | cytosol | 5.4.3.2 | DNO_RS02880 | -
rxn00868_c0: Butanoyl-CoA:(acceptor) 2,3-oxidoreductase | NADH + H+ + Crotonyl-CoA => NAD + Butyryl-CoA | cytosol | 1.3.1.44, 1.3.8.1 | DNO_RS04585 | -

Genes: DNO_RS02880, DNO_RS04585